Glycine, serine and threonine metabolism in Sphingobacterium sp. (strain 21)
Subsystem of Path2Models BMID000000141825, a genome-scale metabolic model of Sphingobacterium sp. (strain 21). It holds 29 reactions and 60 genes.
The model assigns no subsystems; reactions are grouped by the KEGG pathway of their KEGG reaction, so a group may be only a fragment of its pathway. Arrows are two-way because the pipeline did not curate directions.

1. L-serine hydro-lyase (adding homocysteine; L-cystathionine-forming) (MNXR1363_i), EC 4.2.1.22
   H2O + L-cystathionine dizwitterion ⇌ homocysteine zwitterion + L-serine  (intracellular)
   Genes: Sph21_2928 or MetaCyc_GH04_2968_MONOMER
   KEGG R01290

2. Trimethylaminoacetate:L-homosysteine S-methyltransferase (MNXR949_i), EC 2.1.1.5
   homocysteine zwitterion + betaine ⇌ N,N-dimethylglycine zwitterion + L-methionine zwitterion  (intracellular)
   Genes: Sph21_0379 or Sph21_5265
   KEGG R02821

3. 5,10-Methylenetetrahydrofolate:glycine hydroxymethyltransferase (MNXR2619_i), EC 2.1.2.1
   (6R)-5,10-methylenetetrahydrofolate + H2O + glycine ⇌ L-serine + (6S)-5,6,7,8-tetrahydrofolate  (intracellular)
   Genes: Sph21_1135 or Sph21_1168 or MetaCyc_GH04_1150_MONOMER
   KEGG R00945

4. L-serine ammonia-lyase (MNXR4812_i), EC 4.2.1.13, 4.3.1.15, 4.3.1.17, 4.3.1.19
   NH4(+) + pyruvate ⇌ L-serine  (intracellular)
   Genes: Sph21_0704 or Sph21_2278 or MetaCyc_GH04_719_MONOMER
   KEGG R00220

5. CDP-diacylglycerol:L-serine 3-phosphatidyltransferase (MNXR58187_i), EC 2.7.8.8
   H(+) + CMP + 3-sn-phosphatidyl-L-serine ⇌ a CDP-diacylglycerol + L-serine  (intracellular)
   Genes: Sph21_4020
   KEGG R01800

6. L-serine hydro-lyase [adding 1-C-(indol-3-yl)glycerol 3-phosphate; L-tryptophan and glyceraldehyde-3-phosphate-forming] (MNXR5139_i), EC 4.2.1.20
   H2O + D-glyceraldehyde 3-phosphate + L-tryptophan zwitterion ⇌ L-serine + (1S,2R)-1-C-(indol-3-yl)glycerol 3-phosphate(2-)  (intracellular)
   Genes: Sph21_3102 or Sph21_3103 or MetaCyc_GH04_3144_MONOMER or MetaCyc_GH04_3145_MONOMER
   KEGG R02722

7. L-serine hydro-lyase (adding hydrogen sulfide, L-cysteine-forming) (MNXR35532_i), EC 4.2.1.22, 4.4.1.1
   H2O + L-cysteine zwitterion ⇌ H(+) + L-serine + hydrogen sulfide  (intracellular)
   Genes: Sph21_2928
   KEGG R00891

8. L-Serine:glyoxylate aminotransferase (MNXR5465_i), EC 2.6.1.45
   L-serine + glyoxylate ⇌ glycine + 3-hydroxypyruvate  (intracellular)
   Genes: Sph21_1135
   KEGG R00588

9. L-Allothreonine acetaldehyde-lyase (MNXR5056_i), EC 4.1.2.48, 4.1.2.49, 4.1.2.5
   glycine + acetaldehyde ⇌ L-allothreonine zwitterion  (intracellular)
   Genes: Sph21_1477
   KEGG R06171

10. L-threonine acetaldehyde-lyase (glycine-forming) (MNXR5055_i), EC 4.1.2.48, 4.1.2.5
   glycine + acetaldehyde ⇌ L-threonine zwitterion  (intracellular)
   Genes: Sph21_1477 or MetaCyc_GH04_1496_MONOMER
   KEGG R00751

11. L-threonine ammonia-lyase (2-oxobutanoate-forming) (MNXR5058_i), EC 4.3.1.19
   NH4(+) + 2-oxobutanoate ⇌ L-threonine zwitterion  (intracellular)
   Genes: Sph21_2278 or MetaCyc_GH04_719_MONOMER or MetaCyc_GH04_2302_MONOMER
   KEGG R00996

12. O-phospho-L-homoserine phosphate-lyase (adding water;L-threonine-forming) (MNXR5064_i), EC 4.2.3.1, 4.2.99.2
   O-phosphonato-L-homoserine(2-) + H2O ⇌ L-threonine zwitterion + phosphate  (intracellular)
   Genes: Sph21_1428 or MetaCyc_GH04_1445_MONOMER
   KEGG R01466

13. L-threonine:NAD+ oxidoreductase (MNXR5057_i), EC 1.1.1.103
   2 H(+) + NADH(2-) + L-2-amino-3-oxobutanoate ⇌ L-threonine zwitterion + NAD(+)  (intracellular)
   Genes: MetaCyc_GH04_1093_MONOMER
   KEGG R01465

14. 3-Phospho-D-glycerate:NAD+ 2-oxidoreductase (MNXR4184_i), EC 1.1.1.95
   H(+) + NADH(2-) + 3-phospho-hydroxypyruvate ⇌ 3-phospho-D-glycerate + NAD(+)  (intracellular)
   Genes: Sph21_0005 or Sph21_0434 or Sph21_0741 or Sph21_3091 or MetaCyc_GH04_5_MONOMER or MetaCyc_GH04_443_MONOMER or MetaCyc_GH04_3132_MONOMER
   KEGG R01513

15. 2-Phospho-D-glycerate 2,3-phosphomutase (MNXR4195_i), EC 5.4.2.1, 5.4.2.4
   3-phospho-D-glycerate ⇌ 2-phospho-D-glycerate  (intracellular)
   Genes: Sph21_2987 or Sph21_3378 or MetaCyc_GH04_446_MONOMER or MetaCyc_GH04_1196_MONOMER or MetaCyc_GH04_3425_MONOMER or MetaCyc_GH04_3028_MONOMER
   KEGG R01518

16. ATP:(R)-glycerate 3-phosphotransferase (MNXR2756_i), EC 2.7.1.31
   H(+) + 3-phospho-D-glycerate + ADP ⇌ D-glycerate + ATP  (intracellular)
   Genes: Sph21_4632 or MetaCyc_GH04_4689_MONOMER
   KEGG R01514

17. L-Homoserine:NAD+ oxidoreductase (MNXR3044_i), EC 1.1.1.3
   H(+) + NADH(2-) + L-aspartate 4-semialdehyde ⇌ L-homoserine zwitterion + NAD(+)  (intracellular)
   Genes: Sph21_1430 or Sph21_3383
   KEGG R01773

18. ATP:L-homoserine O-phosphotransferase (MNXR3047_i), EC 2.7.1.39
   H(+) + O-phosphonato-L-homoserine(2-) + ADP ⇌ ATP + L-homoserine zwitterion  (intracellular)
   Genes: Sph21_1429 or MetaCyc_GH04_1446_MONOMER
   KEGG R01771

19. L-homoserine:NADP+ oxidoreductase (MNXR3045_i), EC 1.1.1.3
   H(+) + L-aspartate 4-semialdehyde + NADPH ⇌ L-homoserine zwitterion + NADP(+)  (intracellular)
   Genes: Sph21_1430 or Sph21_3383 or MetaCyc_GH04_1447_MONOMER or MetaCyc_GH04_3430_MONOMER
   KEGG R01775

20. L-Aspartate-4-semialdehyde:NADP+ oxidoreductase (phosphorylating) (MNXR832_i), EC 1.2.1.11
   H(+) + 4-phosphonato-L-aspartic acid(2-) + NADPH ⇌ L-aspartate 4-semialdehyde + NADP(+) + phosphate  (intracellular)
   Genes: Sph21_1075 or MetaCyc_GH04_1090_MONOMER
   KEGG R02291

21. dihydrolipoylprotein:NAD+ oxidoreductase (MNXR2572_i), EC 1.8.1.4
   H(+) + NADH(2-) + lipoylprotein ⇌ dihydrolipoylprotein + NAD(+)  (intracellular)
   Genes: Sph21_1690 or Sph21_3439
   KEGG R03815

22. S-aminomethyldihydrolipoylprotein:(6S)-tetrahydrofolate aminomethyltransferase (ammonia-forming) (MNXR55550_i), EC 2.1.2.10
   NH4(+) + dihydrolipoylprotein + (6R)-5,10-methylenetetrahydrofolate ⇌ (6S)-5,6,7,8-tetrahydrofolate + S(8)-aminomethyldihydrolipoylprotein  (intracellular)
   Genes: Sph21_1168 or Sph21_1135
   KEGG R04125

23. glycine:lipoylprotein oxidoreductase (decarboxylating and acceptor-aminomethylating) (MNXR55549_i), EC 1.4.4.2
   CO(2) + S(8)-aminomethyldihydrolipoylprotein ⇌ glycine + lipoylprotein  (intracellular)
   Genes: Sph21_2084
   KEGG R03425

24. Acetyl-CoA:glycine C-acetyltransferase (MNXR2743_i), EC 2.3.1.29, 2.3.1.37
   H(+) + CoA + L-2-amino-3-oxobutanoate ⇌ acetyl-CoA(4-) + glycine  (intracellular)
   Genes: Sph21_0050 or Sph21_1459 or MetaCyc_GH04_52_MONOMER or MetaCyc_GH04_1478_MONOMER or MetaCyc_GH04_3067_MONOMER
   KEGG R00371

25. O-phospho-L-serine phosphohydrolase (MNXR4486_i), EC 3.1.3.2, 3.1.3.26, 3.1.3.3, 3.1.3.8
   H2O + O-phospho-L-serine ⇌ L-serine + phosphate  (intracellular)
   KEGG R00582

26. ATP:L-aspartate 4-phosphotransferase (MNXR861_i), EC 2.7.2.4
   ATP + L-aspartate(1-) ⇌ 4-phosphonato-L-aspartic acid(2-) + ADP  (intracellular)
   Genes: Sph21_1430 or Sph21_3171 or Sph21_4675 or MetaCyc_GH04_3214_MONOMER or MetaCyc_GH04_4732_MONOMER
   KEGG R00480

27. 3-Phosphoserine:2-oxoglutarate aminotransferase (MNXR32268_i), EC 2.6.1.52
   2-oxoglutarate + O-phospho-L-serine ⇌ 3-phospho-hydroxypyruvate + L-glutamate  (intracellular)
   Genes: Sph21_3090 or MetaCyc_GH04_3131_MONOMER
   KEGG R04173

28. L-cystathionine cysteine-lyase (deaminating; 2-oxobutanoate-forming) (MNXR1358_i), EC 4.4.1.1
   H2O + L-cystathionine dizwitterion ⇌ NH4(+) + 2-oxobutanoate + L-cysteine zwitterion  (intracellular)
   Genes: MetaCyc_GH04_564_MONOMER or MetaCyc_GH04_4707_MONOMER
   KEGG R01001

29. aminoacetone:oxygen oxidoreductase(deaminating) (MNXR314_i), EC 1.4.3.21, 1.4.3.4
   NH4(+) + hydrogen peroxide + methylglyoxal ⇌ ammonioacetone + H2O + dioxygen  (intracellular)
   KEGG R02529